Pathway: Metabolic pathways - Rhodococcus ruber (part 10 of 10)
KEGG pathway rrz01100
Organism: Rhodococcus ruber (Prokaryotes > Bacteria > Actinomycetota > Rhodococcus)
Genes are placed on KEGG's reference pathway by orthology. The organism may not use every step.

Other genes on the map
* CS378_17815: mannosyltransferase [K14340; EC 2.4.1.-]
* CS378_00315: acyl-CoA desaturase [K22769; EC 1.14.19.-]
* CS378_06680: acyl-CoA desaturase [K22769; EC 1.14.19.-]
* CS378_09325: acyl-CoA desaturase [K22769; EC 1.14.19.-]
* CS378_18725: acyl-CoA desaturase [K22769; EC 1.14.19.-]
* CS378_00310: ferredoxin reductase [K22770]
* CS378_06685: ferredoxin reductase [K22770]
* CS378_09330: ferredoxin reductase [K22770]
* CS378_05220: cytochrome C oxidase subunit IV [K27109; EC 7.1.1.9]
* CS378_06820: LytR family transcriptional regulator [K27775]
* CS378_13515: alpha-hydroxy-acid oxidizing protein [K29125; EC 1.1.5.15]
* CS378_23160: flavin reductase [K29136; EC 1.5.1.36]

Modules complete in this genome
* Valine/isoleucine biosynthesis, pyruvate => valine / 2-oxobutanoate => isoleucine (M00019)
* Serine biosynthesis, glycerate-3P => serine (M00020)
* Cysteine biosynthesis, serine => cysteine (M00021)
* Shikimate pathway, phosphoenolpyruvate + erythrose-4P => chorismate (M00022)
* GABA (gamma-Aminobutyrate) shunt (M00027)
* Tetrahydrofolate biosynthesis, GTP => THF (M00126)
* C10-C20 isoprenoid biosynthesis, bacteria (M00364)
* C10-C20 isoprenoid biosynthesis, archaea (M00365)
* Histidine biosynthesis, PRPP => histidine (M00026)
* Ornithine biosynthesis, glutamate => ornithine (M00028)
* Methionine degradation (M00035)
* De novo purine biosynthesis, PRPP + glutamine => IMP (M00048)
* Adenine ribonucleotide biosynthesis, IMP => ADP,ATP (M00049)
* Guanine ribonucleotide biosynthesis, IMP => GDP,GTP (M00050)
* Pyrimidine ribonucleotide biosynthesis, UMP => UDP/UTP,CDP/CTP (M00052)
* Ectoine biosynthesis, aspartate => ectoine (M00033)
* Deoxyribonucleotide biosynthesis, ADP/GDP/CDP/UDP => dATP/dGTP/dCTP/dUTP (M00053)
* Leucine degradation, leucine => acetoacetate + acetyl-CoA (M00036)
* beta-Oxidation, acyl-CoA synthesis (M00086)
* Cysteine biosynthesis, homocysteine + serine => cysteine (M00338)
* Histidine degradation, histidine => N-formiminoglutamate => glutamate (M00045)
* NADH:quinone oxidoreductase, prokaryotes (M00144)
* Succinate dehydrogenase, prokaryotes (M00149)
* Citrate cycle, first carbon oxidation, oxaloacetate => 2-oxoglutarate (M00010)
* Citrate cycle, second carbon oxidation, 2-oxoglutarate => oxaloacetate (M00011)
* Glycolysis, core module involving three-carbon compounds (M00002)
* Gluconeogenesis, oxaloacetate => fructose-6P (M00003)
* Pentose phosphate pathway (Pentose phosphate cycle) (M00004)
* PRPP biosynthesis, ribose-5P => PRPP (M00005)
* Pentose phosphate pathway, oxidative phase, glucose-6P => ribulose-5P (M00006)
* Glycolysis (Embden-Meyerhof pathway), glucose => pyruvate (M00001)
* NAD biosynthesis, aspartate => quinolinate => NAD (M00115)
* Pentose phosphate pathway, non-oxidative phase, fructose-6P => ribose-5P (M00007)
* Entner-Doudoroff pathway, glucose-6P => glyceraldehyde-3P + pyruvate (M00008)
* Citrate cycle (TCA cycle, Krebs cycle) (M00009)
* Proline biosynthesis, glutamate => proline (M00015)
* Lysine biosynthesis, succinyl-DAP pathway, aspartate => lysine (M00016)
* Methionine biosynthesis, aspartate => homoserine => methionine (M00017)
* Threonine biosynthesis, aspartate => homoserine => threonine (M00018)
* Cobalamin biosynthesis, cobyrinate a,c-diamide => cobalamin (M00122)
* Biotin biosynthesis, pimeloyl-ACP/CoA => biotin (M00123)
* C5 isoprenoid biosynthesis, non-mevalonate pathway (M00096)
* Lycopene biosynthesis, geranylgeranyl-PP => lycopene (M00097)
* Propanoyl-CoA metabolism, propanoyl-CoA => succinyl-CoA (M00741)
* Assimilatory sulfate reduction, sulfate => H2S (M00176)
* Cytochrome bc1 complex respiratory unit (M00151)
* Cytochrome c oxidase, prokaryotes (M00155)
* UDP-Glc biosynthesis, Glc => UDP-Glc (M00549)
* Glycine cleavage system (M00621)
* Galactose degradation, Leloir pathway, galactose => alpha-D-glucose-1P (M00632)
* UDP-Gal biosynthesis, Gal => UDP-Gal (M00554)
* Dissimilatory nitrate reduction, nitrate => ammonia (M00530)
* Benzoate degradation, benzoate => catechol / methylbenzoate => methylcatechol (M00551)
* Catechol ortho-cleavage, catechol => 3-oxoadipate (M00568)
* Isoleucine biosynthesis, threonine => 2-oxobutanoate => isoleucine (M00570)
* F-type ATPase, prokaryotes and chloroplasts (M00157)
* Phosphate acetyltransferase-acetate kinase pathway, acetyl-CoA => acetate (M00579)
* Leucine biosynthesis, 2-oxoisovalerate => 2-oxoisocaproate (M00432)
* Fatty acid biosynthesis, initiation (M00082)
* Fatty acid biosynthesis, elongation (M00083)
* Pyruvate oxidation, pyruvate => acetyl-CoA (M00307)
* beta-Oxidation (M00087)
* Phosphatidylethanolamine (PE) biosynthesis, PA => PS => PE (M00093)
* Arginine biosynthesis, ornithine => arginine (M00844)
* Siroheme biosynthesis, glutamyl-tRNA => siroheme (M00846)
* dTDP-L-Rha biosynthesis, Glc-1P => dTDP-L-Rha (M00793)
* Glycogen biosynthesis, glucose-1P => glycogen/starch (M00854)
* Lipoic acid biosynthesis, plants and bacteria, octanoyl-ACP => dihydrolipoyl-E2/H (M00881)
* Pyrimidine deoxyribonucleotide biosynthesis, UDP => dTTP (M00938)
* Proline degradation, proline => glutamate (M00970)
* Heme biosynthesis, bacteria, glutamyl-tRNA => coproporphyrin III => heme (M00926)
* UDP-GlcNAc biosynthesis, prokaryotes, Fru-6P => UDP-GlcNAc (M00909)
* Adenine ribonucleotide degradation, AMP => Urate (M00958)
* Pyridoxal phosphate biosynthesis, R5P + glyceraldehyde-3P + glutamine => pyridoxal-P (M00916)
* Thiamine salvage pathway, HMP/HET => TMP (M00899)
* UDP-MurNAc biosynthesis, Fru-6P => UDP-MurNAc (M00995)
* Galactofuranan biosynthesis, decaprenyl phosphate + UDP-GlcNAc (+ dTDP-Rha/UDP-Galf) => GL-5 (M00888)
* Mycolic acid biosynthesis, meromycolic acid + alpha-carboxyacyl-CoA + trehalose => TMM => TDM/mAGP/GMM (M00887)
* UDP-Galf biosynthesis, UDP-Glc => UDP-Galf (M01004)
* GDP-Man biosynthesis, Fru-6P => GDP-Man (M01000)

Related pathways
* Glycolysis / Gluconeogenesis; Citrate cycle (TCA cycle); Pentose phosphate pathway; Pentose and glucuronate interconversions; Fructose and mannose metabolism; Galactose metabolism; Ascorbate and aldarate metabolism; Fatty acid biosynthesis; Fatty acid elongation; Fatty acid degradation; Steroid biosynthesis; Ubiquinone and other terpenoid-quinone biosynthesis; Oxidative phosphorylation; Arginine biosynthesis; Purine metabolism; Pyrimidine metabolism; Alanine, aspartate and glutamate metabolism; Glycine, serine and threonine metabolism; Monobactam biosynthesis; Cysteine and methionine metabolism; Valine, leucine and isoleucine degradation; Valine, leucine and isoleucine biosynthesis; Lysine biosynthesis; Lysine degradation; Arginine and proline metabolism; Carbapenem biosynthesis; Histidine metabolism; Tyrosine metabolism; Phenylalanine metabolism; Chlorocyclohexane and chlorobenzene degradation; Benzoate degradation; Fluorobenzoate degradation; Tryptophan metabolism; Phenylalanine, tyrosine and tryptophan biosynthesis; Novobiocin biosynthesis; beta-Alanine metabolism; Taurine and hypotaurine metabolism; Selenocompound metabolism; Cyanoamino acid metabolism; D-Amino acid metabolism; Glutathione metabolism; Starch and sucrose metabolism; Other types of O-glycan biosynthesis; Mannose type O-glycan biosynthesis; Amino sugar and nucleotide sugar metabolism; Streptomycin biosynthesis; Polyketide sugar unit biosynthesis; Acarbose and validamycin biosynthesis; O-Antigen nucleotide sugar biosynthesis; O-Antigen repeat unit biosynthesis; Exopolysaccharide biosynthesis; Peptidoglycan biosynthesis; Teichoic acid biosynthesis; Glycerolipid metabolism; Inositol phosphate metabolism; Glycerophospholipid metabolism; alpha-Linolenic acid metabolism; Pyruvate metabolism; Dioxin degradation; Xylene degradation; Toluene degradation; Chloroalkane and chloroalkene degradation; Naphthalene degradation; Aminobenzoate degradation; Glyoxylate and dicarboxylate metabolism; Nitrotoluene degradation; Propanoate metabolism; Styrene degradation; Butanoate metabolism; C5-Branched dibasic acid metabolism; One carbon pool by folate; Methane metabolism; Carbon fixation by Calvin cycle; Other carbon fixation pathways; Thiamine metabolism; Riboflavin metabolism; Vitamin B6 metabolism; Nicotinate and nicotinamide metabolism; Pantothenate and CoA biosynthesis; Biotin metabolism; Lipoic acid metabolism; Folate biosynthesis; Atrazine degradation; Porphyrin metabolism; Terpenoid backbone biosynthesis; Limonene degradation; Carotenoid biosynthesis; Pinene, camphor and geraniol degradation; Nitrogen metabolism; Sulfur metabolism; Caprolactam degradation; Degradation of flavonoids; Steroid degradation; Biosynthesis of various plant secondary metabolites; Biosynthesis of unsaturated fatty acids; Biosynthesis of siderophore group nonribosomal peptides; Biosynthesis of type II polyketide products
